Primary bile acid biosynthesis in an organism or community that the file does not name
Subsystem of HOT1A3_Union_gapfill_model_SEED_model (wosnat/HOT1A3-model), a genome-scale metabolic model of an organism or community that the file does not name. It holds 9 reactions and 7 genes.
The model file names no subsystems; reactions are grouped by the subsystem or pathway that their identifiers have in BiGG, VMH, KEGG or MetaCyc, so a group may be only a fragment of its pathway.

1. chenodeoxycholoyltaurine amidohydrolase, EC 3.5.1.24, 3.5.1.74
   H2O + Taurochenodeoxycholate <-> Taurine + Chenodiol  (cytosol_0)
   Genes: ACZ81_RS18315 or ACZ81_RS15335

2. Taurocholate amidohydrolase, EC 3.5.1.24
   H2O + Taurocholate <-> Taurine + Cholate  (cytosol_0)
   Genes: ACZ81_RS18315 or ACZ81_RS15335

3. Glycocholate amidohydrolase, EC 3.5.1.24
   H2O + Glycocholate <-> Glycine + Cholate  (cytosol_0)
   Genes: ACZ81_RS18315 or ACZ81_RS15335

4. Glycochenodeoxycholate amidohydrolase, EC 3.5.1.24
   H2O + Glycochenodeoxycholate <-> Glycine + Chenodiol  (cytosol_0)
   Genes: ACZ81_RS15335 or ACZ81_RS18315

5. choloyl-CoA hydrolase, EC 3.1.2.27
   H2O + Choloyl-CoA -> CoA + 2 H+ + Cholate  (cytosol_0)
   Genes: ACZ81_RS09960

6. 3alpha 7alpha 12alpha trihydroxy 5beta cholanoyl CoA propanoyl CoA C acyltransferase, EC 2.3.1.176
   Propionyl-CoA + Choloyl-CoA -> CoA + 3alpha,7alpha,12alpha-Trihydroxy-5beta-24-oxocholestanoyl-CoA  (cytosol_0)
   Genes: ACZ81_RS15810

7. 3alpha 7alpha 12alpha 24 tetrahydroxy 5beta cholestanoyl CoA NAD plus oxidoreductase, EC 1.1.1.35
   NAD + 3alpha,7alpha,12alpha,24-Tetrahydroxy-5beta-cholestanoyl-CoA <-> NADH + H+ + 3alpha,7alpha,12alpha-Trihydroxy-5beta-24-oxocholestanoyl-CoA  (cytosol_0)
   Genes: ACZ81_RS08650 or ACZ81_RS06160 or ACZ81_RS09365

8. 3alpha 7alpha 24 trihydroxy 5beta cholestanoyl CoA NAD plus oxidoreductase, EC 1.1.1.35
   NAD + 3alpha,7alpha,24-Trihydroxy-5beta-cholestanoyl-CoA <-> NADH + H+ + 3alpha,7alpha-Dihydroxy-5beta-24-oxocholestanoyl-CoA  (cytosol_0)
   Genes: ACZ81_RS06160 or ACZ81_RS09365 or ACZ81_RS08650

9. Propanoyl-CoA:acetyl-CoA C-acyltransferase, EC 2.3.1.176
   Propionyl-CoA + Chenodeoxycholoyl-CoA -> CoA + 3alpha,7alpha-Dihydroxy-5beta-24-oxocholestanoyl-CoA  (cytosol_0)
   Genes: ACZ81_RS15810